One subsystem of AGORA2 Cutibacterium acnes HL110PA2, a genome-scale metabolic model of Cutibacterium acnes HL110PA2, version 2.01: 8 reactions and 12 genes.

1. 2-dehydro-3-deoxy-6-phosphogalactonate aldolase, EC 4.1.2.21
   2-Dehydro-3-deoxy-D-galactonate 6-phosphate <-> Glyceraldehyde 3-phosphate + Pyruvate  (cytosol)
   Genes: WP_002517487.1 or HMPREF9576_RS07575

2. 3-Ketolactose galactohydrolase
   3-Ketolactose + H2O <-> 3-Keto-beta-D-galactose + beta D-glucose  (cytosol)
   Genes: HMPREF9576_RS00825 or WP_002542137.1

3. b-galactosidase, EC 3.2.1.23
   H2O + Lactose -> D-Galactose + D-glucose  (cytosol)
   Genes: (WP_002542137.1 or HMPREF9576_RS00825) or (WP_002542137.1 or HMPREF9576_RS00825)

4. Galactokinase, EC 2.7.1.6
   ATP + D-Galactose -> ADP + D-galactopyranose 1-phosphate + H+  (cytosol)
   Genes: HMPREF9576_RS09365 or WP_002526088.1 or HMPREF9576_RS09815 or WP_002522655.1

5. UDPglucose-Hexose-1-Phosphate Uridylyltransferase, EC 2.7.7.12
   D-galactopyranose 1-phosphate + UDPglucose <-> D-Glucose 1-phosphate + UDP-D-galactose(2-)  (cytosol)

6. UTP-Glucose-1-Phosphate Uridylyltransferase, EC 2.7.7.9
   D-Glucose 1-phosphate + H+ + UTP <-> Diphosphate + UDPglucose  (cytosol)
   Genes: WP_002516708.1 or HMPREF9576_RS06590

7. UDPglucose 4-Epimerase, EC 5.1.3.2
   UDPglucose <-> UDP-D-galactose(2-)  (cytosol)
   Genes: HMPREF9576_RS10570

8. 1,4-Lactone hydroxyacylhydrolase
   1,4-Lactone + H2O <-> 4-Hydroxyacid + H+  (cytosol)
   Genes: WP_002524074.1

Subsystem: Galactose metabolism